One subsystem of AGORA 1.03 Rothia aeria F0474, a genome-scale metabolic model of Rothia aeria F0474: 6 reactions and 6 genes.

reaction | equation | compartment | EC | gene rule | PMID
Alanine Racemase | L-alanine <=> D-alanine | cytosol | 5.1.1.1 | 1125724.3.peg.1729 | -
D-alanine--D-alanine ligase (EC 6.3.2.4) | 2 D-alanine + ATP => ADP + D-Alanyl-D-alanine + H+ + phosphate | cytosol | - | unknown gene | -
N-Acetyl-L-Aspartate Amidohydrolase | N-acetyl-L-aspartate(2-) + H2O => acetate + L-aspartate(1-) | cytosol | 3.5.1.14, 3.5.1.15 | g.24422.CDS.1002 | -
L-aspartase | L-aspartate(1-) => Fumarate + Ammonium | cytosol | 4.3.1.1 | 1125724.3.peg.1606 | -
Aspartate Transaminase | 2-Oxoglutarate + L-aspartate(1-) <=> L-glutamate(1-) + Oxaloacetate | cytosol | 2.6.1.1 | 1125724.3.peg.1775 or 1125724.3.peg.759 | -
L-Asparagine Amidohydrolase / Cyanoamino Acid Metabolism / Nitrogen Metabolism Ec:3.5.1.1 Ec:3.5.1.38 | L-asparagine + H2O => L-aspartate(1-) + Ammonium | cytosol | - | 1125724.3.peg.1515 | -

Genes: 1125724.3.peg.1729, 1125724.3.peg.1606, 1125724.3.peg.1775, 1125724.3.peg.759, g.24422.CDS.1002, 1125724.3.peg.1515

Subsystem: Alanine and aspartate metabolism